halo_metacycmodel_60 (Halo-GEM): thiazole biosynthesis II (aerobic bacteria)
Organism: an organism that the file does not name
3 reactions and 3 genes.

- L-cysteine + -Cys- => L-alanine + C15812 in the system. cysteine desulfurase;L-cysteine:[protein cysteine] sulfurtransferase, encoded by g2613.
- D-glyceraldehyde 3-phosphate + H+ + pyruvate => CO2 + 1-deoxy-D-xylulose 5-phosphate in the system. 1-deoxy-D-xylulose-5-phosphate synthase;1-deoxy-D-xylulose 5-phosphate synthase;1-deoxyxylulose-5-phosphate synthase (EC 2.2.1.7), encoded by g1736.
- glycine + oxygen => 2-iminoacetate + hydrogen peroxide + H+ in the system. glycine oxidase, encoded by g1293. PMID 11744710, 9827558.

Genes: g2613, g1736, g1293